AGORA2 Streptococcus pneumoniae 5652 06: genome-scale metabolic model of Streptococcus pneumoniae 5652 06 (version 2.01)
AGORA2 reconstructs the metabolism of human-associated microbes: drafts from KBase/ModelSEED refined with the DEMETER pipeline (Heinken et al. 2023, PMID 36658342).

The model has 1108 reactions, 952 metabolites and 624 genes. Metabolites by compartment: cytosol 808, extracellular space 144.

Subsystems (reactions, genes):
- Exchange/demand reaction: 157, 107
- Transport, extracellular: 143, 112
- Glycerophospholipid metabolism: 123, 16
- Fatty acid synthesis: 92, 3
- Nucleotide interconversion: 53, 23
- Cell wall biosynthesis: 52, 20
- Glycolysis/gluconeogenesis: 30, 29
- Folate metabolism: 23, 17
- Valine, leucine, and isoleucine metabolism: 22, 12
- Pyrimidine synthesis: 22, 15
- Ubiquinone and other terpenoid-quinone biosynthesis: 21, 0
- Methionine and cysteine metabolism: 20, 21
- Starch and sucrose metabolism: 19, 7
- Peptide metabolism: 18, 2
- Pentose phosphate pathway: 18, 18
- Pyruvate metabolism: 15, 18
- Aminosugar metabolism: 15, 19
- Arginine and proline metabolism: 14, 10
- Vitamin B12 metabolism: 11, 1
- Purine synthesis: 11, 9
- Vitamin B2 metabolism: 11, 9
- Glycine, serine, alanine, and threonine metabolism: 11, 8
- Phenylalanine metabolism: 11, 12
- NAD metabolism: 11, 9
- Galactose metabolism: 10, 14
- CoA synthesis: 9, 8
- Terpenoid backbone biosynthesis: 9, 1
- Thiamine metabolism: 9, 12
- Lysine metabolism: 8, 7
- Alanine and aspartate metabolism: 8, 9
- Tryptophan metabolism: 8, 11
- Plant polysaccharide degradation: 8, 1
- Purine catabolism: 7, 6
- Heme synthesis: 7, 2
- Fructose and mannose metabolism: 7, 7
- Pentose and glucuronate interconversions: 6, 4
- Glutamate metabolism: 6, 5
- Pyrimidine catabolism: 6, 6
- Glutathione metabolism: 5, 3
- Drug metabolism: 5, 3
- Squalene and cholesterol synthesis: 5, 5
- Vitamin B6 metabolism: 4, 5
- Butanoate metabolism: 4, 6
- Nucleotide salvage pathway: 4, 4
- Reactions with no subsystem: 4, 5
- Urea cycle: 4, 2
- Tetrahydrobiopterin metabolism: 3, 2
- Cholesterol metabolism: 3, 2
- Hyaluronan metabolism: 3, 0
- Inositol phosphate metabolism: 3, 1
- Propanoate metabolism: 3, 4
- Tyrosine metabolism: 3, 4
- Fatty acid oxidation: 2, 3
- Citric acid cycle: 2, 0
- Nucleotide sugar metabolism: 2, 2
- Lipopolysaccharide biosynthesis: 2, 2
- tRNA Charging: 2, 1
- ROS detoxification: 2, 2
- Benzoate degradation: 1, 1
- Ascorbate and aldarate metabolism: 1, 1
- Biotin metabolism: 1, 3
- Miscellaneous: 1, 1
- Biosynthesis of siderophore group nonribosomal peptides: 1, 1
- Glyoxylate and dicarboxylate metabolism: 1, 1
- Oxidative phosphorylation: 1, 1
- Lipoate metabolism: 1, 1
- Others: 1, 2
- Sulfur metabolism: 1, 2
- Methane metabolism: 1, 0
- Unassigned: 1, 3